Pathway: Fatty acid metabolism - Acidianus brierleyi
KEGG pathway abri01212
Organism: Acidianus brierleyi (Prokaryotes > Archaea > Thermoproteota > Acidianus)
Genes are placed on KEGG's reference pathway by orthology. The organism may not use every step.
Only part of this genome's gene assignments is listed here.
Class: Pathway map

Reactions
Acetoacetyl-[acp] => (3R)-3-Hydroxybutanoyl-[acyl-carrier protein]. (3R)-3-Hydroxybutanoyl-[acyl-carrier protein] + NADP+ <=> Acetoacetyl-[acp] + NADPH + H+ (R04533, EC 1.1.1.100). Catalysed by 3-oxoacyl-[acyl-carrier protein] reductase: DFR85_14450.
3-Oxohexanoyl-[acp] => (3R)-3-Hydroxyhexanoyl-[acyl-carrier protein]. (3R)-3-Hydroxyhexanoyl-[acyl-carrier protein] + NADP+ <=> 3-Oxohexanoyl-[acp] + NADPH + H+ (R04953, EC 1.1.1.100). Catalysed by 3-oxoacyl-[acyl-carrier protein] reductase: DFR85_14450.
3-Oxooctanoyl-[acp] => (3R)-3-Hydroxyoctanoyl-[acyl-carrier protein]. (3R)-3-Hydroxyoctanoyl-[acyl-carrier protein] + NADP+ <=> 3-Oxooctanoyl-[acp] + NADPH + H+ (R04536, EC 1.1.1.100). Catalysed by 3-oxoacyl-[acyl-carrier protein] reductase: DFR85_14450.
3-Oxodecanoyl-[acp] => (3R)-3-Hydroxydecanoyl-[acyl-carrier protein]. (3R)-3-Hydroxydecanoyl-[acyl-carrier protein] + NADP+ <=> 3-Oxodecanoyl-[acp] + NADPH (R04534, EC 1.1.1.100). Catalysed by 3-oxoacyl-[acyl-carrier protein] reductase: DFR85_14450.
3-Oxododecanoyl-[acp] => (3R)-3-Hydroxydodecanoyl-[acyl-carrier protein]. (3R)-3-Hydroxydodecanoyl-[acyl-carrier protein] + NADP+ <=> 3-Oxododecanoyl-[acp] + NADPH + H+ (R04964, EC 1.1.1.100). Catalysed by 3-oxoacyl-[acyl-carrier protein] reductase: DFR85_14450.
3-Oxotetradecanoyl-[acp] => (3R)-3-Hydroxytetradecanoyl-[acyl-carrier protein]. (3R)-3-Hydroxytetradecanoyl-[acyl-carrier protein] + NADP+ <=> 3-Oxotetradecanoyl-[acp] + NADPH + H+ (R04566, EC 1.1.1.100). Catalysed by 3-oxoacyl-[acyl-carrier protein] reductase: DFR85_14450.
3-Oxohexadecanoyl-[acp] => (3R)-3-Hydroxypalmitoyl-[acyl-carrier protein]. (3R)-3-Hydroxypalmitoyl-[acyl-carrier protein] + NADP+ <=> 3-Oxohexadecanoyl-[acp] + NADPH + H+ (R04543, EC 1.1.1.100). Catalysed by 3-oxoacyl-[acyl-carrier protein] reductase: DFR85_14450.
Palmitoyl-CoA => trans-Hexadec-2-enoyl-CoA. Palmitoyl-CoA + FAD <=> trans-Hexadec-2-enoyl-CoA + FADH2 (R01279, EC 1.3.8.7). Catalysed by acyl-CoA dehydrogenase: DFR85_15720.
trans-Hexadec-2-enoyl-CoA <=> (S)-3-Hydroxyhexadecanoyl-CoA. (S)-3-Hydroxyhexadecanoyl-CoA <=> trans-Hexadec-2-enoyl-CoA + H2O (R04738, EC 4.2.1.17). Catalysed by enoyl-CoA hydratase: DFR85_15385.
Tetradecanoyl-CoA => trans-Tetradec-2-enoyl-CoA. Tetradecanoyl-CoA + FAD <=> trans-Tetradec-2-enoyl-CoA + FADH2 (R03990, EC 1.3.8.7). Catalysed by acyl-CoA dehydrogenase: DFR85_15720.
trans-Tetradec-2-enoyl-CoA <=> (S)-3-Hydroxytetradecanoyl-CoA. (S)-3-Hydroxytetradecanoyl-CoA <=> trans-Tetradec-2-enoyl-CoA + H2O (R04740, EC 4.2.1.17). Catalysed by enoyl-CoA hydratase: DFR85_15385.
Lauroyl-CoA => 2-trans-Dodecenoyl-CoA. Lauroyl-CoA + FAD <=> 2-trans-Dodecenoyl-CoA + FADH2 (R03857, EC 1.3.8.7). Catalysed by acyl-CoA dehydrogenase: DFR85_15720.
2-trans-Dodecenoyl-CoA <=> (S)-3-Hydroxydodecanoyl-CoA. (S)-3-Hydroxydodecanoyl-CoA <=> 2-trans-Dodecenoyl-CoA + H2O (R04170, EC 4.2.1.17). Catalysed by enoyl-CoA hydratase: DFR85_15385.
Decanoyl-CoA => trans-Dec-2-enoyl-CoA. Decanoyl-CoA + FAD <=> trans-Dec-2-enoyl-CoA + FADH2 (R04754, EC 1.3.8.7). Catalysed by acyl-CoA dehydrogenase: DFR85_15720.
trans-Dec-2-enoyl-CoA <=> (S)-Hydroxydecanoyl-CoA. (S)-Hydroxydecanoyl-CoA <=> trans-Dec-2-enoyl-CoA + H2O (R04744, EC 4.2.1.17). Catalysed by enoyl-CoA hydratase: DFR85_15385.
Octanoyl-CoA => trans-Oct-2-enoyl-CoA. Octanoyl-CoA + FAD <=> trans-Oct-2-enoyl-CoA + FADH2 (R03777, EC 1.3.8.7). Catalysed by acyl-CoA dehydrogenase: DFR85_15720.
trans-Oct-2-enoyl-CoA <=> (S)-3-Hydroxyoctanoyl-CoA. (S)-3-Hydroxyoctanoyl-CoA <=> trans-Oct-2-enoyl-CoA + H2O (R04746, EC 4.2.1.17). Catalysed by enoyl-CoA hydratase: DFR85_15385.
Hexanoyl-CoA => trans-Hex-2-enoyl-CoA. Hexanoyl-CoA + FAD <=> trans-Hex-2-enoyl-CoA + FADH2 (R04751, EC 1.3.8.7). Catalysed by acyl-CoA dehydrogenase: DFR85_15720.
trans-Hex-2-enoyl-CoA <=> (S)-Hydroxyhexanoyl-CoA. (S)-Hydroxyhexanoyl-CoA <=> trans-Hex-2-enoyl-CoA + H2O (R04749, EC 4.2.1.17). Catalysed by enoyl-CoA hydratase: DFR85_15385.
3-Oxohexanoyl-CoA <=> Butanoyl-CoA + Acetyl-CoA. Acetyl-CoA + Butanoyl-CoA <=> CoA + 3-Oxohexanoyl-CoA (R01177, EC 2.3.1.9). Catalysed by acetyl-CoA C-acetyltransferase: DFR85_00610, DFR85_10215, DFR85_13830, DFR85_13835, DFR85_14625, DFR85_15335, DFR85_15390.
Butanoyl-CoA <=> Crotonoyl-CoA. Butanoyl-CoA + FAD <=> FADH2 + Crotonoyl-CoA (R01175, EC 1.3.8.7). Catalysed by acyl-CoA dehydrogenase: DFR85_15720.
Crotonoyl-CoA <=> (S)-3-Hydroxybutanoyl-CoA. (S)-3-Hydroxybutanoyl-CoA <=> Crotonoyl-CoA + H2O (R03026, EC 4.2.1.17). Catalysed by enoyl-CoA hydratase: DFR85_15385.
Acetoacetyl-CoA <=> Acetyl-CoA. 2 Acetyl-CoA <=> CoA + Acetoacetyl-CoA (R00238, EC 2.3.1.9). Catalysed by acetyl-CoA C-acetyltransferase: DFR85_00610, DFR85_10215, DFR85_13830, DFR85_13835, DFR85_14625, DFR85_15335, DFR85_15390.
Hexadecanoic acid => Palmitoyl-CoA. ATP + Hexadecanoic acid + CoA <=> AMP + Palmitoyl-CoA + Diphosphate (R01280, EC 6.2.1.3). Catalysed by long-chain-fatty-acid---CoA ligase: DFR85_10040, DFR85_14995.
3-Oxostearoyl-[acp] => (3R)-3-Hydroxyoctadecanoyl-[acyl-carrier protein]. 3-Oxostearoyl-[acp] + NADPH + H+ <=> (3R)-3-Hydroxyoctadecanoyl-[acyl-carrier protein] + NADP+ (R07763, EC 1.1.1.100). Catalysed by 3-oxoacyl-[acyl-carrier protein] reductase: DFR85_14450.

Modules complete in this genome
beta-Oxidation, acyl-CoA synthesis (M00086)
